NAD salvage pathway II (PNC IV cycle) in an organism or community that the file does not name
Subsystem of bin_207 (David-Lee86/min-com-choc), a genome-scale metabolic model of an organism or community that the file does not name. It holds 5 reactions and 3 genes.

- NAD+ + H2O → AMP + β-nicotinamide D-ribonucleotide + 2 H+ in the cytosol. NAD+ phosphohydrolase, no gene assigned.
- β-nicotinamide D-ribonucleotide + H2O → ammonium + β-nicotinate D-ribonucleotide in the cytosol. Nicotinamide-D-ribonucleotide amidohydrolase, encoded by bin_207_contig10_317017_317502_+.
- β-nicotinate D-ribonucleotide + ATP + H+ → nicotinate adenine dinucleotide + diphosphate in the cytosol. ATP:nicotinamide-nucleotide adenylyltransferase, no gene assigned.
- ATP + nicotinate adenine dinucleotide + L-glutamine + H2O → H+ + L-glutamate + AMP + diphosphate + NAD+ in the cytosol. Deamido-NAD+:L-glutamine amido-ligase (AMP-forming), encoded by (bin_207_contig5_416530_417591_+) or (bin_207_contig5_415658_416308_+).
- ammonium + ATP + nicotinate adenine dinucleotide → H+ + AMP + diphosphate + NAD+ in the cytosol. Deamino-NAD+:ammonia ligase (AMP-forming), encoded by (bin_207_contig5_416530_417591_+) or (bin_207_contig5_415658_416308_+).